Thiamine metabolism in Enterococcus faecalis SF21521
Subsystem of AGORA2 Enterococcus faecalis SF21521, a genome-scale metabolic model of Enterococcus faecalis SF21521, version 2.01. It holds 9 reactions and 10 genes.

1. tRNA uracil 4-sulfurtransferase (THII)
   Adenylyl-[ThiS protein] + S-sulfanylcysteine-[IscS protein] + NADPH <=> AMP + HS-[IscS protein] + NADP+ + Thiocarboxy-[ThiS protein]  (cytosol)
   Genes: 1158668.3.2420_15.peg

2. thiazole phosphate synthesis (THZPSN)
   ATP + L-cysteine + 1-deoxy-D-xylulose 5-phosphate + L-tyrosine => 4-Hydroxy-benzyl alcohol + 4-Methyl-5-(2-phosphoethyl)-thiazole + L-alanine + AMP + CO2 + H2O + H+ + Diphosphate  (cytosol)
   Genes: unknown genes and (UMU_RS12180 or UMU_RS14325) and unknown genes
   MetaNetX MNXR69971

3. thiamine-phosphate diphosphorylase (TMPPP), EC 2.5.1.3
   2-Methyl-4-amino-5-hydroxymethylpyrimidine diphosphate + 4-Methyl-5-(2-phosphoethyl)-thiazole + H+ => Diphosphate + Thiamin monophosphate  (cytosol)
   Genes: UMU_RS15325
   MetaNetX MNXR55960

4. Thiamine-phosphate diphosphorylase (TMPPP_1)
   2-Methyl-4-amino-5-hydroxymethylpyrimidine diphosphate + 4-Methyl-5-[2-(phosphonooxy)ethyl]-1,3-thiazole-2-carboxylate + 2 H+ <=> CO2 + Diphosphate + Thiamin monophosphate  (cytosol)
   Genes: 1158668.3.2255_5.peg

5. Thiamin Pyrophosphokinase (Ec 2.7.6.2) (TMDPK)
   ATP + Thiamin => AMP + H+ + Thiamine diphosphate  (cytosol)
   Genes: UMU_RS16845
   KEGG R00619; MetaNetX MNXR104886

6. thiaminase (TMN), EC 3.5.99.2
   H2O + Thiamin => 4-Amino-5-hydroxymethyl-2-methylpyrimidine + 4-Methyl-5-(2-hydroxyethyl)-thiazole + H+  (cytosol)
   Genes: UMU_RS15280
   MetaNetX MNXR5106

7. hydroxymethylpyrimidine kinase (ATP) (HMPK1), EC 2.7.1.49
   4-Amino-5-hydroxymethyl-2-methylpyrimidine + ATP => 4-Amino-2-methyl-5-phosphomethylpyrimidine + ADP + H+  (cytosol)
   Genes: UMU_RS15320
   MetaNetX MNXR2985

8. phosphomethylpyrimidine kinase (PMPK), EC 2.7.4.7
   4-Amino-2-methyl-5-phosphomethylpyrimidine + ATP => 2-Methyl-4-amino-5-hydroxymethylpyrimidine diphosphate + ADP  (cytosol)
   Genes: 1158668.3.2254_18.peg
   MetaNetX MNXR69768

9. hydroxyethylthiazole kinase (HETZK), EC 2.7.1.50
   4-Methyl-5-(2-hydroxyethyl)-thiazole + ATP => 4-Methyl-5-(2-phosphoethyl)-thiazole + ADP + H+  (cytosol)
   Genes: UMU_RS15330
   MetaNetX MNXR2946

Genes: UMU_RS15330, UMU_RS15320, 1158668.3.2254_18.peg, 1158668.3.2420_15.peg, UMU_RS12180, UMU_RS14325, UMU_RS16845, UMU_RS15280, UMU_RS15325, 1158668.3.2255_5.peg